# Cardiolipin Biosynthesis CL(20:2(11Z,14Z)/18:0/16:1(9Z)/18:2(9Z,12Z)) (PW239930)

Organism: Homo sapiens
Category: Metabolic

## Summary
Cardiolipin (CL) is an important component of the inner mitochondrial membrane where it constitutes about 20% of the total lipid composition. It is essential for the optimal function of numerous enzymes that are involved in mitochondrial energy metabolism (Wikipedia). Cardiolipin biosynthesis occurs mainly in the mitochondria, but there also exists an alternative synthesis route for CDP-diacylglycerol that takes place in the endoplasmic reticulum. This second route may supplement this pathway. All membrane-localized enzymes are coloured dark green in the image. First, dihydroxyacetone phosphate (or glycerone phosphate) from glycolysis is used by the cytosolic enzyme glycerol-3-phosphate dehydrogenase [NAD(+)] to synthesize sn-glycerol 3-phosphate. Second, the mitochondrial outer membrane enzyme glycerol-3-phosphate acyltransferase esterifies an acyl-group to the sn-1 position of sn-glycerol 3-phosphate to form 1-acyl-sn-glycerol 3-phosphate (lysophosphatidic acid or LPA). Third, the enzyme 1-acyl-sn-glycerol-3-phosphate acyltransferase converts LPA into phosphatidic acid (PA or 1,2-diacyl-sn-glycerol 3-phosphate) by esterifying an acyl-group to the sn-2 position of the glycerol backbone. PA is then transferred to the inner mitochondrial membrane to continue cardiolipin synthesis. Fourth, magnesium-dependent phosphatidate cytidylyltransferase catalyzes the conversion of PA into CDP-diacylglycerol. Fifth, CDP-diacylglycerol--glycerol-3-phosphate 3-phosphatidyltransferase synthesizes phosphatidylglycerophosphate (PGP). Sixth, phosphatidylglycerophosphatase and protein-tyrosine phosphatase dephosphorylates PGP to form phosphatidylglycerol (PG). Last, cardiolipin synthase catalyzes the synthesis of cardiolipin by transferring a phosphatidyl group from a second CDP-diacylglycerol to PG. It requires a divalent metal cation cofactor.

## Reactions among these elements
1. Dihydroxyacetone phosphate + NADH => Glycerol 3-phosphate + NAD; catalyst: Glycerol-3-phosphate dehydrogenase [NAD(+)], cytoplasmic (GPD1)
2. Eicosadienoyl-CoA + Glycerol 3-phosphate => Coenzyme A + LysoPA(20:2(11Z,14Z)/0:0); catalyst: Glycerol-3-phosphate acyltransferase (GPAM)

## Proteins
Glycerol-3-phosphate dehydrogenase [NAD(+)], cytoplasmic (GPD1, P21695); 1-Acyl-sn-glycerol-3-phosphate acyltransferase epsilon (AGPAT5, Q9NUQ2); Phosphatidate cytidylyltransferase 2 (CDS2, O95674); CDP-diacylglycerol--glycerol-3-phosphate 3-phosphatidyltransferase, mitochondrial (PGS1, Q32NB8); Phosphatidylglycerophosphatase and protein-tyrosine phosphatase 1 (PTPMT1, Q8WUK0); Cardiolipin synthase (CRLS1, Q9UJA2); Glycerol-3-phosphate acyltransferase

## Genes in the diagram
GPAM

## Metabolites
CDP-DG(16:1(9Z)/18:2(9Z,12Z)); Coenzyme A; Cytidine monophosphate; Cytidine triphosphate; Dihydroxyacetone phosphate; Eicosadienoyl-CoA; Glycerol 3-phosphate; Hydrogen Ion; LysoPA(20:2(11Z,14Z)/0:0); NAD; NADH; PA(20:2(11Z,14Z)/18:0); PG(16:0/16:0); Phosphate; Pyrophosphate; Stearoyl-CoA; Water

## References
PMID 16678169, PMID 21173190, PMID 22409430, PMID 16460752